AGORA2 Atopobium vaginae DSM 15829: Glycolysis/gluconeogenesis
Organism: Atopobium vaginae DSM 15829
16 reactions and 18 genes.

1. alcohol dehydrogenase (ethanol) (ALCD2x), EC 1.1.1.1, 1.1.1.71
   Ethanol + NAD+ <-> Acetaldehyde + H+ + NADH  (cytosol)
   Genes: E3C_RS0104805

2. Enolase (ENO), EC 4.2.1.11
   D-Glycerate 2-phosphate <-> H2O + Phosphoenolpyruvate  (cytosol)
   Genes: E3C_RS0105415

3. Pyruvate Kinase (PYK), EC 2.7.1.40
   ADP + H+ + Phosphoenolpyruvate -> ATP + Pyruvate  (cytosol)
   Genes: E3C_RS0105205

4. Pyruvate,phosphate dikinase. (PPDK), EC 2.7.9.1
   ATP + phosphate + Pyruvate -> AMP + H+ + Phosphoenolpyruvate + Diphosphate  (cytosol)
   Genes: E3C_RS0105630

5. fructose-1-phosphate kinase (FRUK), EC 2.7.1.56
   ATP + D-Fructose 1-phosphate -> ADP + D-Fructose 1,6-bisphosphate + H+  (cytosol)
   Genes: E3C_RS0101300 and E3C_RS0101060

6. Fructose-Bisphosphate Aldolase (FBA), EC 4.1.2.13
   D-Fructose 1,6-bisphosphate <-> Dihydroxyacetone phosphate + Glyceraldehyde 3-phosphate  (cytosol)
   Genes: E3C_RS0101095 or E3C_RS0104585 or E3C_RS0104990

7. Triose-Phosphate Isomerase (TPI), EC 5.3.1.1
   Dihydroxyacetone phosphate <-> Glyceraldehyde 3-phosphate  (cytosol)
   Genes: E3C_RS0105570 or E3C_RS0101070

8. Glyceraldehyde-3-Phosphate Dehydrogenase (GAPD), EC 1.2.1.12, 1.2.1.59
   Glyceraldehyde 3-phosphate + NAD+ + phosphate <-> 3-Phospho-D-glyceroyl phosphate + H+ + NADH  (cytosol)
   Genes: E3C_RS0105560

9. Phosphoglycerate Kinase (PGK), EC 2.7.2.3
   3-Phospho-D-glycerate + ATP <-> 3-Phospho-D-glyceroyl phosphate + ADP  (cytosol)
   Genes: E3C_RS0105565

10. alpha-D-Glucose 6-phosphate ketol-isomerase (G6PI), EC 5.3.1.9
   D-Glucose 6-phosphate <-> beta-D-glucose 6-phosphate  (cytosol)
   Genes: E3C_RS0100535

11. beta-D-Glucose 6-phosphate ketol-isomerase (G6PI3), EC 5.3.1.9
   beta-D-glucose 6-phosphate <-> D-Fructose 6-phosphate  (cytosol)
   Genes: E3C_RS0100535

12. Glucose-6-Phosphate Isomerase (PGI), EC 5.3.1.9
   D-Glucose 6-phosphate <-> D-Fructose 6-phosphate  (cytosol)
   Genes: E3C_RS0100535

13. aldose 1-epimerase (glucose), reversible (GALM1r), EC 5.1.3.3
   beta D-glucose <-> D-glucose  (cytosol)
   Genes: E3C_RS0101855

14. glucose-1-phosphate adenylyltransferase (GLGC), EC 2.7.7.27
   ATP + D-Glucose 1-phosphate + H+ -> ADP alpha-D-glucoside(2-) + Diphosphate  (cytosol)
   Genes: E3C_RS0102735 and E3C_RS0102730

15. Phosphofructokinase (PFK_2), EC 2.7.1.11
   ATP + D-Tagatose 6-phosphate -> ADP + H+ + D-Tagatose 1,6-biphosphate  (cytosol)
   Genes: E3C_RS0101300 and E3C_RS0101060

16. Phosphoglycerate Mutase (PGM), EC 5.4.2.1, 5.4.2.11, 5.4.2.12
   D-Glycerate 2-phosphate <-> 3-Phospho-D-glycerate  (cytosol)
   Genes: E3C_RS0102120

Genes: E3C_RS0104805, E3C_RS0105415, E3C_RS0101095, E3C_RS0104585, E3C_RS0104990, E3C_RS0101300, E3C_RS0101060, E3C_RS0100535, E3C_RS0101855, E3C_RS0105560, E3C_RS0102735, E3C_RS0102730, E3C_RS0105565, E3C_RS0102120, E3C_RS0105630, E3C_RS0105205, E3C_RS0105570, E3C_RS0101070